Cardiolipin Biosynthesis CL(16:1(11Z)/16:1(9Z)/18:0/22:1(11Z)) (PW012714)

Organism: Saccharomyces cerevisiae S288C
Source: YMDB

Reactions of these enzymes among the pathway's metabolites
1. PA(16:1(11Z)/16:1(9Z)) + Hydrogen Ion + Cytidine triphosphate => Pyrophosphate + CDP-DG(16:1(11Z)/16:1(9Z)); enzyme: Phosphatidate cytidylyltransferase (CDS1), Phosphatidate cytidylyltransferase, mitochondrial (TAM41)
2. CDP-DG(16:1(11Z)/16:1(9Z)) + Glycerol 3-phosphate => PGP(16:1(11Z)/16:1(9Z)) + Hydrogen Ion + Cytidine monophosphate; enzyme: CDP-diacylglycerol--glycerol-3-phosphate 3-phosphatidyltransferase (PGS1)
3. PGP(16:1(11Z)/16:1(9Z)) + Water => Phosphate + PG(16:1(11Z)/16:1(9Z)); enzyme: Phosphatidylglycerophosphatase GEP4, mitochondrial (GEP4)
4. PG(16:1(11Z)/16:1(9Z)) + CDP-DG(16:0/16:0) => Cytidine monophosphate + Hydrogen Ion + CL(16:1(11Z)/16:1(9Z)/18:0/22:1(11Z)); enzyme: Cardiolipin synthase (CRD1)
5. CL(16:1(11Z)/16:1(9Z)/18:0/22:1(11Z)) => 1-MLCL(0:0/16:0/16:0/16:0); enzyme: Cld1p (N1P9W4)
6. 2-MLCL(16:0/16:0/16:0/0:0) => CL(16:1(11Z)/16:1(9Z)/18:0/22:1(11Z)); enzyme: Taz1p (N1NWI7)

Proteins
Probable 1-acyl-sn-glycerol-3-phosphate acyltransferase (SLC1, YDL052C, P33333); Glycerol-3-phosphate O-acyltransferase 1 (GPT1, YBL011W, P32784); Glycerol-3-phosphate O-acyltransferase 2 (GPT2, YKR067W, P36148); Lysophospholipid acyltransferase (ALE1, YOR175C, Q08548); CDP-diacylglycerol--glycerol-3-phosphate 3-phosphatidyltransferase (PGS1, YCL004W, P25578); Phosphatidate cytidylyltransferase (CDS1, YBR029C, P38221); Cardiolipin synthase (CRD1, YDL142C, Q07560); Lipase 5 (TGL5, YOR081C, Q12043); Lipase 4 (TGL4, YKR089C, P36165); Phosphatidylglycerophosphatase GEP4, mitochondrial (GEP4, YHR100C, P38812); Taz1p (N1NWI7); Cld1p (N1P9W4); Mitochondrial distribution and morphology protein 35 (MDM35, YKL053C-A, O60200); Mitochondrial distribution and morphology protein 10 (MDM10, YAL010C, P18409); Maintenance of mitochondrial morphology protein 1 (MMM1, YLL006W, P41800); Mitochondrial distribution and morphology protein 34 (MDM34, YGL219C, P53083); Phosphatidate cytidylyltransferase, mitochondrial (TAM41, YGR046W, P53230); Protein UPS1, mitochondrial (UPS1, YLR193C, Q05776); Lysophosphatidic acid:oleoyl-CoA acyltransferase 1 (LOA1, YPR139C, Q06508); Mitochondrial distribution and morphology protein 12 (MDM12, YOL009C, Q92328)

Metabolites
Coenzyme A; Glycerol 3-phosphate; Pyrophosphate; LPA(16:0/0:0); Cytidine triphosphate; Palmityl-CoA; Dihydroxyacetone phosphate; Cytidine monophosphate; NADPH; NADP; hexadec-2-enoyl-CoA; palmitoyl-CoA; hydron; water; phosphate; PA(16:0/16:1(9Z)); CL(16:1(11Z)/16:1(9Z)/18:0/22:1(11Z)); 1-MLCL(0:0/16:0/16:0/16:0); 2-MLCL(16:0/16:0/16:0/0:0); CDP-DG(16:0/16:0); CDP-DG(16:1(11Z)/16:1(9Z)); PA(16:1(11Z)/16:1(9Z)); PGP(16:1(11Z)/16:1(9Z)); PG(16:1(11Z)/16:1(9Z)); Glycerone phosphate